# Fructose and mannose metabolism - Sinorhizobium sp. RAC02
KEGG pathway six00051
Organism: Sinorhizobium sp. RAC02 (Prokaryotes > Bacteria > Alphaproteobacteria > Sinorhizobium)
Projected from a reference pathway through KEGG orthologs, so not all of it need apply to this organism.
Class: Metabolism > Carbohydrate metabolism

[GDP-L-Fuc biosynthesis, GDP-Man => GDP-L-Fuc (module M01016, complete in this genome)]
1. GDP-mannose => GDP-4-dehydro-6-deoxy-D-mannose. GDP-mannose <=> GDP-4-dehydro-6-deoxy-D-mannose + H2O (R00888, EC 4.2.1.47). Catalysed by GDPmannose 4,6-dehydratase: gmd (BSY16_404).
2. GDP-4-dehydro-6-deoxy-D-mannose => GDP-L-fucose. GDP-L-fucose + NADP+ <=> GDP-4-dehydro-6-deoxy-D-mannose + NADPH + H+ (R05692, EC 1.1.1.271). Catalysed by GDP-L-fucose synthase: BSY16_402.

[GDP-Man biosynthesis, Man => GDP-Man (module M01015, partly present)]
1. D-Mannose => D-Mannose 6-phosphate. Reaction R01326. No gene is listed for this step.
2. D-Mannose 6-phosphate <=> D-Mannose 1-phosphate (R01818, EC 5.4.2.8). Catalysed by phosphomannomutase: BSY16_2962.
3. D-Mannose 1-phosphate => GDP-mannose. GTP + D-Mannose 1-phosphate <=> Diphosphate + GDP-mannose (R00885, EC 2.7.7.13). Catalysed by mannose-1-phosphate guanylyltransferase: BSY16_3445.

[Further reactions]
D-Fructose => D-Fructose 6-phosphate. ATP + D-Fructose <=> ADP + D-Fructose 6-phosphate (R00760, EC 2.7.1.4). Catalysed by fructokinase: BSY16_2722.
D-Fructose 6-phosphate <=> D-Fructose 1,6-bisphosphate. Diphosphate + D-Fructose 6-phosphate <=> Orthophosphate + D-Fructose 1,6-bisphosphate (R00764, EC 2.7.1.90). Catalysed by diphosphate-dependent phosphofructokinase: BSY16_606.
D-Fructose 1,6-bisphosphate <=> D-Glyceraldehyde 3-phosphate. D-Fructose 1,6-bisphosphate <=> Glycerone phosphate + D-Glyceraldehyde 3-phosphate (R01068, EC 4.1.2.13). Catalysed by fructose-bisphosphate aldolase, class I: BSY16_4323; fructose-bisphosphate aldolase, class II: fba (BSY16_4871).
D-Glyceraldehyde 3-phosphate <=> Glycerone phosphate (R01015, EC 5.3.1.1). Catalysed by triosephosphate isomerase (TIM): tpiA (BSY16_1045).
D-Fructose 1-phosphate <=> Glycerone phosphate + D-Glyceraldehyde (R02568, EC 4.1.2.13). Catalysed by fructose-bisphosphate aldolase, class I: BSY16_4323; fructose-bisphosphate aldolase, class II: fba.
D-Mannose => D-Mannose 6-phosphate. Protein N(pi)-phospho-L-histidine + D-Mannose <=> Protein histidine + D-Mannose 6-phosphate (R02630, EC 2.7.1.191). Catalysed by mannose PTS system EIIA component: BSY16_3131.
L-Rhamnose <=> L-Rhamnulose (R02437, EC 5.3.1.14). Catalysed by L-rhamnose isomerase / sugar isomerase: rhaI (BSY16_2545).
L-Rhamnofuranose => L-Rhamnono-1,4-lactone. L-Rhamnofuranose + NAD+ <=> L-Rhamnono-1,4-lactone + NADH + H+ (R03942, EC 1.1.1.173). Catalysed by L-rhamnose 1-dehydrogenase: BSY16_5763.
L-Rhamnonate => 2-Dehydro-3-deoxy-L-rhamnonate. L-Rhamnonate <=> 2-Dehydro-3-deoxy-L-rhamnonate + H2O (R03774, EC 4.2.1.90). Catalysed by L-rhamnonate dehydratase: BSY16_3453.
2-Dehydro-3-deoxy-L-rhamnonate => (S)-Lactaldehyde. 2-Dehydro-3-deoxy-L-rhamnonate <=> (S)-Lactaldehyde + Pyruvate (R02261, EC 4.1.2.53). Catalysed by 2-dehydro-3-deoxy-L-rhamnonate aldolase: BSY16_5483.
2,4-Diketo-3-deoxy-L-fuconate => (S)-Lactate. 2,4-Diketo-3-deoxy-L-fuconate + H2O <=> (S)-Lactate + Pyruvate (R10691, EC 3.7.1.26). Catalysed by 2,4-didehydro-3-deoxy-L-rhamnonate hydrolase: BSY16_80.
alpha-D-Glucose <=> D-Fructose (R00878, EC 5.3.1.5). Catalysed by xylose isomerase: xylA (BSY16_3776).
L-Fuculose 1-phosphate => (S)-Lactaldehyde + Glycerone phosphate. L-Fuculose 1-phosphate <=> Glycerone phosphate + (S)-Lactaldehyde (R02262, EC 4.1.2.17). Catalysed by L-fuculose-phosphate aldolase: BSY16_5700.
L-Fucose => L-Fucono-1,5-lactone. L-Fucose + NAD+ <=> L-Fucono-1,5-lactone + NADH + H+ (R08926, EC 1.1.1.122). Catalysed by D-threo-aldose 1-dehydrogenase: BSY16_3154.
L-Fuconate => 2-Dehydro-3-deoxy-L-fuconate. L-Fuconate <=> 2-Dehydro-3-deoxy-L-fuconate + H2O (R03688, EC 4.2.1.68). Catalysed by L-fuconate dehydratase: BSY16_4918.
2-Dehydro-3-deoxy-L-fuconate => 2,4-Diketo-3-deoxy-L-fuconate. 2-Dehydro-3-deoxy-L-fuconate + NAD+ <=> 2,4-Diketo-3-deoxy-L-fuconate + NADH + H+ (R10690, EC 1.1.1.434). Catalysed by 2-dehydro-3-deoxy-L-fuconate 4-dehydrogenase: BSY16_4917.
L-Rhamnose => L-Rhamnono-1,4-lactone. L-Rhamnose + NADP+ <=> L-Rhamnono-1,4-lactone + NADPH + H+ (R10788, EC 1.1.1.377, 1.1.1.378). Catalysed by L-rhamnose 1-dehydrogenase: BSY16_5763.
L-Rhamnose => L-Rhamnono-1,4-lactone. L-Rhamnose + NAD+ <=> L-Rhamnono-1,4-lactone + NADH + H+ (R10995, EC 1.1.1.378). Catalysed by L-rhamnose 1-dehydrogenase: BSY16_5763.
Mannitol <=> D-Fructose. Mannitol + NAD+ <=> D-Fructose + NADH + H+ (R00868, EC 1.1.1.67). Catalysed by mannitol 2-dehydrogenase: BSY16_153.
D-Mannitol 1-phosphate <=> Mannitol. D-Mannitol 1-phosphate + H2O <=> Mannitol + Orthophosphate (R02167, EC 3.1.3.22). Catalysed by mannitol-1-/sugar-/sorbitol-6-phosphatase: BSY16_3031.

[Compounds on the reference map, across all species]
D-Fructose 6-phosphate; D-Fructose; GDP-mannose; Glycerone phosphate; D-Glyceraldehyde 3-phosphate; D-Mannose; (S)-Lactate; L-Sorbose; alpha-D-Glucose; D-Mannose 6-phosphate; GDP-L-fucose; D-Fructose 1,6-bisphosphate; Mannitol; (S)-Lactaldehyde; Mannan; L-Rhamnose; D-Glyceraldehyde; D-Mannose 1-phosphate; D-Mannitol 1-phosphate; beta-D-Fructose 2,6-bisphosphate; D-Sorbitol; L-Rhamnulose; GDP-D-mannuronate; L-Fucose; D-Fructose 1-phosphate; Sorbitol 6-phosphate; L-Fuculose 1-phosphate; L-Rhamnulose 1-phosphate; GDP-4-dehydro-6-deoxy-D-mannose; Fructan; D-Allose; L-Fuconate; L-Fuculose; (Alginate)n; L-Rhamnonate; L-Rhamnofuranose; 1,4-beta-D-Mannan; Sorbose 1-phosphate; D-Allose 6-phosphate; GDP-6-deoxy-D-talose; L-Fucose 1-phosphate; L-Rhamnono-1,4-lactone; GDP-6-deoxy-D-mannose; beta-D-Fructose 2-phosphate; 2-Dehydro-3-deoxy-L-fuconate; 2-Dehydro-3-deoxy-L-rhamnonate; (beta-D-Mannuronate)n; Oligouronide with 4-deoxy-alpha-L-erythro-hex-4-enopyranuronosyl group; ADP-mannose; 2-(alpha-D-Mannosyl)-3-phosphoglycerate; 2-O-(alpha-D-Mannosyl)-D-glycerate; L-Fucono-1,5-lactone; D-Allulose 6-phosphate; 2,4-Diketo-3-deoxy-L-fuconate; beta-L-Fucopyranose

[Modules complete in this genome]
GDP-L-Fuc biosynthesis, GDP-Man => GDP-L-Fuc (M01016)

[Related pathways]
Glycolysis / Gluconeogenesis; Galactose metabolism; Ascorbate and aldarate metabolism; Amino sugar and nucleotide sugar metabolism; Pyruvate metabolism
